A KEGG organism pathway
Organism: Streptococcus thermophilus JIM 8232 (Prokaryotes > Bacteria > Bacilli > Streptococcus)
Projected from a reference pathway through KEGG orthologs, so not all of it need apply to this organism.
Only part of this genome's gene assignments is listed here.

[Genes]
23s_rRNA (STH8232_r0021): 23S ribosomal RNA [K01980]
23s_rRNA (STH8232_r0082): 23S ribosomal RNA [K01980]
23s_rRNA (STH8232_r0197): 23S ribosomal RNA [K01980]
23s_rRNA (STH8232_r0210): 23S ribosomal RNA [K01980]
23s_rRNA (STH8232_r0473): 23S ribosomal RNA [K01980]
23s_rRNA (STH8232_r2079): 23S ribosomal RNA [K01980]
rplA (STH8232_2095): large subunit ribosomal protein L1 [K02863]
rpIJ (STH8232_0653): large subunit ribosomal protein L10 [K02864]
rplK (STH8232_2096): large subunit ribosomal protein L11 [K02867]
rplM (STH8232_0136): large subunit ribosomal protein L13 [K02871]
rplN (STH8232_2224): large subunit ribosomal protein L14 [K02874]
rplO (STH8232_2215): large subunit ribosomal protein L15 [K02876]
rplP (STH8232_2227): large subunit ribosomal protein L16 [K02878]
rplQ (STH8232_2207): large subunit ribosomal protein L17 [K02879]
rplR (STH8232_2218): large subunit ribosomal protein L18 [K02881]
rplS (STH8232_1379): large subunit ribosomal protein L19 [K02884]
rplT (STH8232_1315): large subunit ribosomal protein L20 [K02887]
rplU (STH8232_0520): large subunit ribosomal protein L21 [K02888]
rplV (STH8232_2229): large subunit ribosomal protein L22 [K02890]
rplX (STH8232_2223): large subunit ribosomal protein L24 [K02895]
rpmA (STH8232_0521): large subunit ribosomal protein L27 [K02899]
rpmB (STH8232_2263): large subunit ribosomal protein L28 [K02902]
rpmC (STH8232_2226): large subunit ribosomal protein L29 [K02904]
rplC (STH8232_2234): large subunit ribosomal protein L3 [K02906]
rpmD (STH8232_2216): large subunit ribosomal protein L30 [K02907]
rpmE2 (STH8232_0938): large subunit ribosomal protein L31 [K02909]
rpmG (STH8232_2282): large subunit ribosomal protein L33 [K02913]
rpmH (STH8232_2085): large subunit ribosomal protein L34 [K02914]
rpmI (STH8232_1316): large subunit ribosomal protein L35 [K02916]
rpmJ (STH8232_2211): large subunit ribosomal protein L36 [K02919]
rplD (STH8232_2233): large subunit ribosomal protein L4 [K02926]
rplE (STH8232_2222): large subunit ribosomal protein L5 [K02931]
rplF (STH8232_2219): large subunit ribosomal protein L6 [K02933]
rpiL (STH8232_0654): large subunit ribosomal protein L7/L12 [K02935]
rplI (STH8232_2309): large subunit ribosomal protein L9 [K02939]
rpsA (STH8232_0780): small subunit ribosomal protein S1 [K02945]
rpsJ (STH8232_2235): small subunit ribosomal protein S10 [K02946]
rpsK (STH8232_2209): small subunit ribosomal protein S11 [K02948]
rpsL (STH8232_2061): small subunit ribosomal protein S12 [K02950]
rpsM (STH8232_2210): small subunit ribosomal protein S13 [K02952]
rpsN (STH8232_2221): small subunit ribosomal protein S14 [K02954]
rpso (STH8232_0243): small subunit ribosomal protein S15 [K02956]
fabK-1 (STH8232_1772): small subunit ribosomal protein S16 [K02959]
rpsQ (STH8232_2225): small subunit ribosomal protein S17 [K02961]
rpsR (STH8232_2017): small subunit ribosomal protein S18 [K02963]
rpsS (STH8232_2230): small subunit ribosomal protein S19 [K02965]
rpsB (STH8232_0113): small subunit ribosomal protein S2 [K02967]
rpsT (STH8232_0995): small subunit ribosomal protein S20 [K02968]
hstH-1 (STH8232_1714): small subunit ribosomal protein S21 [K02970]
rpsC (STH8232_2228): small subunit ribosomal protein S3 [K02982]
rpsE (STH8232_2217): small subunit ribosomal protein S5 [K02988]
rpsF (STH8232_2019): small subunit ribosomal protein S6 [K02990]
rpsG (STH8232_2060): small subunit ribosomal protein S7 [K02992]
rpsH (STH8232_2220): small subunit ribosomal protein S8 [K02994]
rpsI (STH8232_0137): small subunit ribosomal protein S9 [K02996]

Name of this pathway: Ribosome - Streptococcus thermophilus JIM 8232
KEGG pathway stu03010
Class: Genetic Information Processing > Translation
